A KEGG organism pathway
Organism: Salmonella enterica subsp. enterica serovar Heidelberg SL476 (Prokaryotes > Bacteria > Enterobacteria > Salmonella)
Derived from the reference map by orthology, which does not show that the pathway is active here.

## Reaction sequence 1
1. L-Valine <=> 3-Methyl-2-oxobutanoic acid. L-Valine + 2-Oxoglutarate <=> 3-Methyl-2-oxobutanoic acid + L-Glutamate (R01214, EC 2.6.1.42). Catalysed by branched-chain amino acid aminotransferase: ilvE (SeHA_C4234).
2. 3-Methyl-2-oxobutanoic acid => 2-Dehydropantoate. 5,10-Methylenetetrahydrofolate + 3-Methyl-2-oxobutanoic acid + H2O <=> Tetrahydrofolate + 2-Dehydropantoate (R01226, EC 2.1.2.11). Catalysed by 3-methyl-2-oxobutanoate hydroxymethyltransferase: panB (SeHA_C0214).
3. 2-Dehydropantoate <=> (R)-Pantoate. (R)-Pantoate + NADP+ <=> 2-Dehydropantoate + NADPH + H+ (R02472, EC 1.1.1.169). Catalysed by 2-dehydropantoate 2-reductase: panE (SeHA_C0536), panE (SeHA_C2839).
4. New starting compound: L-Aspartate => beta-Alanine. L-Aspartate <=> beta-Alanine + CO2 (R00489, EC 4.1.1.11). Catalysed by aspartate 1-decarboxylase: panD (SeHA_C0212).
5. (R)-Pantoate + beta-Alanine => Pantothenate. ATP + (R)-Pantoate + beta-Alanine <=> AMP + Diphosphate + Pantothenate (R02473, EC 6.3.2.1). Catalysed by pantoate--beta-alanine ligase: panC (SeHA_C0213).

## Reaction sequence 2 (genes listed for only part of it)
1. Pantothenate => D-4'-Phosphopantothenate. ATP + Pantothenate <=> ADP + D-4'-Phosphopantothenate (R03018, EC 2.7.1.33). Catalysed by type I pantothenate kinase: coaA (SeHA_C4469).
2. D-4'-Phosphopantothenate => (R)-4'-Phosphopantothenoyl-L-cysteine. Reaction R04230 or R04231. No gene is listed for this step.
3. (R)-4'-Phosphopantothenoyl-L-cysteine => Pantetheine 4'-phosphate. Reaction R03269. No gene is listed for this step.
4. Pantetheine 4'-phosphate <=> Dephospho-CoA. ATP + Pantetheine 4'-phosphate <=> Diphosphate + Dephospho-CoA (R03035, EC 2.7.7.3). Catalysed by pantetheine-phosphate adenylyltransferase: coaD (SeHA_C4051).
5. Dephospho-CoA => CoA. ATP + Dephospho-CoA <=> ADP + CoA (R00130, EC 2.7.1.24). Catalysed by dephospho-CoA kinase: coaE (SeHA_C0154).

## Further reactions
Pantetheine 4'-phosphate <=> Dephospho-CoA. Dephospho-CoA + H2O <=> Pantetheine 4'-phosphate + AMP (R03036, EC 3.6.1.9). Catalysed by nucleoside triphosphate diphosphatase: SeHA_C3151.
CoA + Apo-[acyl-carrier protein] => Acyl-carrier protein + Adenosine 3',5'-bisphosphate. CoA + Apo-[acyl-carrier protein] <=> Adenosine 3',5'-bisphosphate + Acyl-carrier protein (R01625, EC 2.7.8.7, 2.7.8.-). Catalysed by holo-[acyl-carrier protein] synthase: acpS (SeHA_C2843); 4'-phosphopantetheinyl transferase: SeHA_C3895.
Acyl-carrier protein => Pantetheine 4'-phosphate + Apo-[acyl-carrier protein]. Acyl-carrier protein + H2O <=> Pantetheine 4'-phosphate + Apo-[acyl-carrier protein] (R01623, EC 3.1.4.14). Catalysed by acyl carrier protein phosphodiesterase: acpH (SeHA_C0503).
Pyruvate => (S)-2-Acetolactate. (S)-2-Acetolactate + CO2 <=> 2 Pyruvate (R00226, EC 2.2.1.6). Catalysed by acetolactate synthase I/II/III large subunit: ilvB (SeHA_C0127), ilvG (SeHA_C4232), ilvB (SeHA_C4127); acetolactate synthase I/III small subunit: ilvN (SeHA_C4126), ilvN (SeHA_C0128); acetolactate synthase II small subunit: ilvM (SeHA_C4233).
(S)-2-Acetolactate => (R)-2,3-Dihydroxy-3-methylbutanoate. (R)-2,3-Dihydroxy-3-methylbutanoate + NADP+ <=> (S)-2-Acetolactate + NADPH + H+ (R04439, EC 1.1.1.86). Catalysed by ketol-acid reductoisomerase: SeHA_C4240.
(R)-2,3-Dihydroxy-3-methylbutanoate => 3-Methyl-2-oxobutanoic acid. (R)-2,3-Dihydroxy-3-methylbutanoate <=> 3-Methyl-2-oxobutanoic acid + H2O (R04441, EC 4.2.1.9). Catalysed by dihydroxy-acid dehydratase: SeHA_C3840, ilvD (SeHA_C4235).
5,6-Dihydrouracil <=> Uracil. 5,6-Dihydrouracil + NAD+ <=> Uracil + NADH + H+ (R00977, EC 1.3.1.1). Catalysed by dihydropyrimidine dehydrogenase (NAD+) subunit PreT: SeHA_C2421; dihydropyrimidine dehydrogenase (NAD+) subunit PreA: SeHA_C2422.
Pantetheine => Pantetheine 4'-phosphate. ATP + Pantetheine <=> ADP + Pantetheine 4'-phosphate (R02971, EC 2.7.1.33). Catalysed by type I pantothenate kinase: coaA.
N-((R)-Pantothenoyl)-L-cysteine => (R)-4'-Phosphopantothenoyl-L-cysteine. ATP + N-((R)-Pantothenoyl)-L-cysteine <=> ADP + (R)-4'-Phosphopantothenoyl-L-cysteine (R04391, EC 2.7.1.33). Catalysed by type I pantothenate kinase: coaA.

This pathway is Pantothenate and CoA biosynthesis - Salmonella enterica subsp. enterica serovar Heidelberg SL476.
KEGG pathway seh00770
Class: Metabolism > Metabolism of cofactors and vitamins

## Modules complete in this genome
Valine/isoleucine biosynthesis, pyruvate => valine / 2-oxobutanoate => isoleucine (M00019)
Pantothenate biosynthesis, valine/L-aspartate => pantothenate (M00119)
